# Biosynthesis of secondary metabolites - Rhizobium etli CIAT 652 (part 3 of 3)
KEGG pathway rec01110
Organism: Rhizobium etli CIAT 652 (Prokaryotes > Bacteria > Alphaproteobacteria > Rhizobium)
Genes are placed on KEGG's reference pathway by orthology. The organism may not use every step.

[Further reactions]
  N-Acetyl-L-glutamate 5-semialdehyde <=> N-Acetyl-L-glutamate 5-phosphate. N-Acetyl-L-glutamate 5-semialdehyde + Orthophosphate + NADP+ <=> N-Acetyl-L-glutamate 5-phosphate + NADPH + H+ (R03443, EC 1.2.1.38). Catalysed by N-acetyl-gamma-glutamyl-phosphate reductase: argC (RHECIAT_CH0001636).
  L-Ornithine <=> Putrescine. L-Ornithine <=> Putrescine + CO2 (R00670, EC 4.1.1.17). Catalysed by ornithine decarboxylase: RHECIAT_CH0000121, RHECIAT_CH0003899.
  sn-Glycerol 3-phosphate <=> Glycerone phosphate. sn-Glycerol 3-phosphate + NAD+ <=> Glycerone phosphate + NADH + H+ (R00842, EC 1.1.1.94). Catalysed by glycerol-3-phosphate dehydrogenase (NAD(P)+): gpsA (RHECIAT_CH0004186).
  sn-Glycerol 3-phosphate <=> Glycerone phosphate. sn-Glycerol 3-phosphate + NADP+ <=> Glycerone phosphate + NADPH + H+ (R00844, EC 1.1.1.94). Catalysed by glycerol-3-phosphate dehydrogenase (NAD(P)+): gpsA.
  sn-Glycerol 3-phosphate <=> Glycerone phosphate. sn-Glycerol 3-phosphate + FAD <=> Glycerone phosphate + FADH2 (R00848, EC 1.1.5.3). Catalysed by glycerol-3-phosphate dehydrogenase: glpD (RHECIAT_PC0000332).
  sn-Glycerol 3-phosphate <=> 1-Acyl-sn-glycerol 3-phosphate. Acyl phosphate + sn-Glycerol 3-phosphate <=> 1-Acyl-sn-glycerol 3-phosphate + Orthophosphate (R12241, EC 2.3.1.275). Catalysed by acyl phosphate:glycerol-3-phosphate acyltransferase: RHECIAT_CH0001713.
  D-Ribulose 5-phosphate <=> D-Xylulose 5-phosphate (R01529, EC 5.1.3.1). Catalysed by ribulose-phosphate 3-epimerase: rpe (RHECIAT_CH0002380).
  2-Polyprenyl-6-methoxyphenol <=> 2-Polyprenyl-6-methoxy-1,4-benzoquinone. 2-Polyprenyl-6-methoxyphenol + Oxygen <=> 2-Polyprenyl-6-methoxy-1,4-benzoquinone + H2O (R08773, EC 1.14.13.-). Catalysed by 2-octaprenyl-6-methoxyphenol hydroxylase: ubiF, RHECIAT_CH0004259.
  2-Polyprenyl-6-methoxy-1,4-benzoquinone <=> 2-Polyprenyl-3-methyl-6-methoxy-1,4-benzoquinone. 2-Polyprenyl-6-methoxy-1,4-benzoquinone + S-Adenosyl-L-methionine <=> 2-Polyprenyl-3-methyl-6-methoxy-1,4-benzoquinone + S-Adenosyl-L-homocysteine (R08774). Catalysed by demethylmenaquinone methyltransferase / 2-methoxy-6-polyprenyl-1,4-benzoquinol methylase: ubiE.
  2-Polyprenyl-3-methyl-6-methoxy-1,4-benzoquinone <=> 2-Polyprenyl-3-methyl-5-hydroxy-6-methoxy-1,4-benzoquinone. 2-Polyprenyl-3-methyl-6-methoxy-1,4-benzoquinone + Reduced acceptor + Oxygen <=> 2-Polyprenyl-3-methyl-5-hydroxy-6-methoxy-1,4-benzoquinone + Acceptor + H2O (R08775, EC 1.14.13.-). Catalysed by 3-demethoxyubiquinol 3-hydroxylase: RHECIAT_CH0002710.
  D-Fructose 1,6-bisphosphate <=> Glycerone phosphate + D-Glyceraldehyde 3-phosphate (R01068, EC 4.1.2.13). Catalysed by fructose-bisphosphate aldolase, class I: fbaB (RHECIAT_CH0003743).
  D-Glyceraldehyde 3-phosphate <=> Glycerone phosphate (R01015, EC 5.3.1.1). Catalysed by triosephosphate isomerase (TIM): tpiAch (RHECIAT_CH0002273).
  D-Glyceraldehyde 3-phosphate <=> 3-Phospho-D-glyceroyl phosphate. D-Glyceraldehyde 3-phosphate + Orthophosphate + NAD+ <=> 3-Phospho-D-glyceroyl phosphate + NADH + H+ (R01061, EC 1.2.1.12). Catalysed by glyceraldehyde 3-phosphate dehydrogenase (phosphorylating): gap (RHECIAT_CH0003737).
  D-Glyceraldehyde 3-phosphate + D-Fructose 6-phosphate <=> D-Erythrose 4-phosphate + D-Xylulose 5-phosphate. D-Fructose 6-phosphate + D-Glyceraldehyde 3-phosphate <=> D-Erythrose 4-phosphate + D-Xylulose 5-phosphate (R01067, EC 2.2.1.1). Catalysed by transketolase: tktA (RHECIAT_CH0002492), tktB (RHECIAT_CH0002493), tkt (RHECIAT_CH0003736), RHECIAT_PC0000766, RHECIAT_PC0000767.
  D-Glyceraldehyde 3-phosphate + Sedoheptulose 7-phosphate <=> D-Xylulose 5-phosphate + D-Ribose 5-phosphate. Sedoheptulose 7-phosphate + D-Glyceraldehyde 3-phosphate <=> D-Ribose 5-phosphate + D-Xylulose 5-phosphate (R01641, EC 2.2.1.1). Catalysed by transketolase: tktA, tktB, tkt, RHECIAT_PC0000766, RHECIAT_PC0000767.
  D-Ribose 5-phosphate <=> 5-Phospho-alpha-D-ribose 1-diphosphate. ATP + D-Ribose 5-phosphate <=> AMP + 5-Phospho-alpha-D-ribose 1-diphosphate (R01049, EC 2.7.6.1). Catalysed by ribose-phosphate pyrophosphokinase: prsAch (RHECIAT_CH0003181).
  D-Ribose 5-phosphate <=> D-Ribulose 5-phosphate (R01056, EC 5.3.1.6). Catalysed by ribose 5-phosphate isomerase A: rpiA (RHECIAT_CH0002471).
  D-Glyceraldehyde 3-phosphate + Sedoheptulose 7-phosphate <=> D-Erythrose 4-phosphate + D-Fructose 6-phosphate. Sedoheptulose 7-phosphate + D-Glyceraldehyde 3-phosphate <=> D-Erythrose 4-phosphate + D-Fructose 6-phosphate (R08575, EC 2.2.1.2). Catalysed by transaldolase: tal (RHECIAT_CH0003939).
  D-Fructose 6-phosphate <=> D-Fructose 1,6-bisphosphate. Diphosphate + D-Fructose 6-phosphate <=> Orthophosphate + D-Fructose 1,6-bisphosphate (R00764, EC 2.7.1.90). Catalysed by diphosphate-dependent phosphofructokinase: pfk (RHECIAT_CH0003014).
  D-Mannose 1-phosphate <=> NDP-D-mannose (R11429). Catalysed by NDP-mannose synthase: RHECIAT_CH0000834.
  2-Oxoadipate <=> Glutaryl-CoA. 2-Oxoadipate + CoA + NAD+ <=> Glutaryl-CoA + CO2 + NADH + H+ (R01933, EC 1.2.1.-). Catalysed by dihydrolipoyl dehydrogenase: lpdA1, lpdA2; 2-oxoglutarate dehydrogenase E2 component (dihydrolipoamide succinyltransferase): sucB.
  Glutaryl-CoA <=> Crotonoyl-CoA. Glutaryl-CoA + Electron-transferring flavoprotein <=> Crotonoyl-CoA + Reduced electron-transferring flavoprotein + CO2 (R02488, EC 1.3.8.6). Catalysed by glutaryl-CoA dehydrogenase: gcdHch (RHECIAT_CH0002307), gcdHa (RHECIAT_PA0000217).
  Deacetylcephalosporin C <=> Cephalosporin C. Cephalosporin C + H2O <=> Deacetylcephalosporin C + Acetate (R03062, EC 3.1.1.41). Catalysed by cephalosporin-C deacetylase: RHECIAT_CH0002643.
  Indole <=> L-Tryptophan. L-Serine + Indole <=> L-Tryptophan + H2O (R00674, EC 4.2.1.20). Catalysed by tryptophan synthase alpha chain: trpA; tryptophan synthase beta chain: trpB.
  L-Arginine <=> Urea + L-Ornithine. L-Arginine + H2O <=> L-Ornithine + Urea (R00551, EC 3.5.3.1). Catalysed by arginase: argI (RHECIAT_CH0004132).
  Urea <=> Urea-1-carboxylate. ATP + Urea + HCO3- <=> ADP + Orthophosphate + Urea-1-carboxylate (R00774, EC 6.3.4.6). Catalysed by urea/guanidine carboxylase: RHECIAT_PC0000103.
  Urea-1-carboxylate <=> CO2. Urea-1-carboxylate + H2O <=> 2 CO2 + 2 Ammonia (R00005, EC 3.5.1.54). Catalysed by allophanate hydrolase: RHECIAT_PC0000102.
  L-Arginine <=> L-Citrulline. L-Arginine + H2O <=> L-Citrulline + Ammonia (R00552, EC 3.5.3.6). Catalysed by arginine deiminase: arcA (RHECIAT_CH0000128).
  L-Arginine <=> Agmatine. L-Arginine <=> Agmatine + CO2 (R00566, EC 4.1.1.19). Catalysed by arginine decarboxylase: RHECIAT_CH0000122.
  Agmatine <=> Putrescine. Agmatine + H2O <=> Putrescine + Urea (R01157, EC 3.5.3.11). Catalysed by agmatinase: speBch1 (RHECIAT_CH0001637).
  Propanoyl-CoA <=> (S)-Methylmalonyl-CoA. ATP + Propanoyl-CoA + HCO3- <=> ADP + Orthophosphate + (S)-Methylmalonyl-CoA (R01859, EC 6.4.1.3). Catalysed by propionyl-CoA carboxylase alpha subunit: pccA (RHECIAT_CH0002336); propionyl-CoA carboxylase beta subunit: pccB (RHECIAT_CH0002341); acetyl-CoA/propionyl-CoA/long-chain acyl-CoA carboxylase, biotin carboxylase, biotin carboxyl carrier protein: RHECIAT_CH0003763.
  Prephenate <=> 3-(4-Hydroxyphenyl)pyruvate. Prephenate + NAD+ <=> 3-(4-Hydroxyphenyl)pyruvate + CO2 + NADH + H+ (R01728, EC 1.3.1.12). Catalysed by cyclohexadieny/prephenate dehydrogenase: tyrC.
  Isocitrate <=> Oxalosuccinate. Isocitrate + NADP+ <=> Oxalosuccinate + NADPH + H+ (R01899, EC 1.1.1.42). Catalysed by isocitrate dehydrogenase: icd (RHECIAT_CH0002414).
  Oxalosuccinate <=> 2-Oxoglutarate. Oxalosuccinate <=> 2-Oxoglutarate + CO2 (R00268, EC 1.1.1.42). Catalysed by isocitrate dehydrogenase: icd.
  (S)-Malate <=> Fumarate. (S)-Malate <=> Fumarate + H2O (R01082, EC 4.2.1.2). Catalysed by fumarate hydratase, class I: fumB (RHECIAT_CH0002477); fumarate hydratase, class II: fumC (RHECIAT_CH0002474).
  D-Glucose 1-phosphate <=> alpha-D-Glucose 6-phosphate (R00959, EC 5.4.2.2). Catalysed by phosphoglucomutase: pgm (RHECIAT_CH0003865).
  alpha-D-Glucose 6-phosphate <=> beta-D-Glucose 6-phosphate (R02739, EC 5.3.1.9). Catalysed by glucose-6-phosphate isomerase: pgi (RHECIAT_CH0000548).
  beta-D-Glucose 6-phosphate <=> D-Glucono-1,5-lactone 6-phosphate. beta-D-Glucose 6-phosphate + NADP+ <=> D-Glucono-1,5-lactone 6-phosphate + NADPH + H+ (R02736, EC 1.1.1.363, 1.1.1.49). Catalysed by glucose-6-phosphate 1-dehydrogenase: zwf1 (RHECIAT_CH0000785), zwf2 (RHECIAT_CH0001273).
  D-Glucono-1,5-lactone 6-phosphate <=> 6-Phospho-D-gluconate. D-Glucono-1,5-lactone 6-phosphate + H2O <=> 6-Phospho-D-gluconate (R02035, EC 3.1.1.31). Catalysed by 6-phosphogluconolactonase: pgl (RHECIAT_CH0000784).
  6-Phospho-D-gluconate <=> D-Ribulose 5-phosphate. 6-Phospho-D-gluconate + NADP+ <=> D-Ribulose 5-phosphate + CO2 + NADPH + H+ (R01528, EC 1.1.1.44). Catalysed by 6-phosphogluconate dehydrogenase: gnd (RHECIAT_CH0002570), RHECIAT_CH0003729.
  6-Phospho-D-gluconate <=> D-Ribulose 5-phosphate. 6-Phospho-D-gluconate + NAD+ <=> D-Ribulose 5-phosphate + CO2 + NADH + H+ (R10221, EC 1.1.1.343). Catalysed by 6-phosphogluconate dehydrogenase: gnd, RHECIAT_CH0003729.
  beta-D-Glucose 6-phosphate <=> D-Glucono-1,5-lactone 6-phosphate. beta-D-Glucose 6-phosphate + NAD+ <=> D-Glucono-1,5-lactone 6-phosphate + NADH + H+ (R10907, EC 1.1.1.363). Catalysed by glucose-6-phosphate 1-dehydrogenase: zwf1, zwf2.
  alpha-D-Glucose 6-phosphate <=> beta-D-Fructose 6-phosphate (R02740, EC 5.3.1.9). Catalysed by glucose-6-phosphate isomerase: pgi.
  alpha-D-Glucose 6-phosphate <=> D-Fructose 6-phosphate (R13199, EC 5.3.1.9). Catalysed by glucose-6-phosphate isomerase: pgi.
  D-Glucose 1-phosphate <=> D-Glucose 6-phosphate (R08639, EC 5.4.2.2). Catalysed by phosphoglucomutase: pgm.
  D-Glucose 6-phosphate <=> D-Glucose. ATP + D-Glucose <=> ADP + D-Glucose 6-phosphate (R00299, EC 2.7.1.2). Catalysed by glucokinase: glk (RHECIAT_CH0000216).
  D-Glucono-1,5-lactone <=> D-Gluconic acid. D-Glucono-1,5-lactone + H2O <=> D-Gluconic acid (R01519, EC 3.1.1.17). Catalysed by gluconolactonase: RHECIAT_CH0003978.
  D-Gluconic acid <=> 6-Phospho-D-gluconate. ATP + D-Gluconic acid <=> ADP + 6-Phospho-D-gluconate (R01737, EC 2.7.1.12). Catalysed by gluconokinase: gntK (RHECIAT_CH0000820).
  D-Glucose <=> D-Glucono-1,5-lactone. D-Glucose + Ubiquinone <=> D-Glucono-1,5-lactone + Ubiquinol (R06620, EC 1.1.5.2). Catalysed by quinoprotein glucose dehydrogenase: gcd (RHECIAT_CH0001309).
  D-Glucose 6-phosphate <=> D-Fructose 6-phosphate (R00771, EC 5.3.1.9). Catalysed by glucose-6-phosphate isomerase: pgi.
  D-Glucose 6-phosphate <=> 1D-myo-Inositol 3-phosphate (R07324, EC 5.5.1.4). Catalysed by myo-inositol-1-phosphate synthase: RHECIAT_CH0002878.
  1D-myo-Inositol 3-phosphate <=> myo-Inositol. 1D-myo-Inositol 3-phosphate + H2O <=> myo-Inositol + Orthophosphate (R01187, EC 3.1.3.25). Catalysed by myo-inositol-1(or 4)-monophosphatase: RHECIAT_CH0000930, RHECIAT_CH0002175, suhBch (RHECIAT_CH0003758), RHECIAT_PC0000190, suhBc (RHECIAT_PC0000205).
  myo-Inositol <=> 2,4,6/3,5-Pentahydroxycyclohexanone. myo-Inositol + NAD+ <=> 2,4,6/3,5-Pentahydroxycyclohexanone + NADH + H+ (R01183, EC 1.1.1.18). Catalysed by myo-inositol 2-dehydrogenase / D-chiro-inositol 1-dehydrogenase: idhA (RHECIAT_CH0003391), RHECIAT_PC0000701.
  Starch <=> D-Glucose 1-phosphate. Starch + Orthophosphate <=> Amylose + D-Glucose 1-phosphate (R02111, EC 2.4.1.1). Catalysed by glycogen phosphorylase: glgP (RHECIAT_CH0003861); 4-alpha-glucanotransferase: malQ (RHECIAT_PC0000455).
  Starch <=> Maltose + Dextrin. Starch <=> Dextrin + Maltose (R02112, EC 3.2.1.1). Catalysed by maltose alpha-D-glucosyltransferase / alpha-amylase: RHECIAT_CH0002370, RHECIAT_PC0000469.
  Maltodextrin <=> Maltose. Maltodextrin + H2O <=> Maltose (R11262, EC 3.2.1.1). Catalysed by maltose alpha-D-glucosyltransferase / alpha-amylase: RHECIAT_CH0002370, RHECIAT_PC0000469.
  L-Homoserine <=> O-Succinyl-L-homoserine. Succinyl-CoA + L-Homoserine <=> CoA + O-Succinyl-L-homoserine (R01777, EC 2.3.1.46). Catalysed by homoserine O-succinyltransferase/O-acetyltransferase: metA (RHECIAT_CH0004322).
  Succinate <=> Succinyl-CoA. ATP + Succinate + CoA <=> ADP + Orthophosphate + Succinyl-CoA (R00405, EC 6.2.1.5). Catalysed by succinyl-CoA synthetase alpha subunit: sucD (RHECIAT_CH0004171); succinyl-CoA synthetase beta subunit: sucC (RHECIAT_CH0004173).
  Succinate <=> Fumarate. Quinone + Succinate <=> Hydroquinone + Fumarate (R02164, EC 1.3.5.1). Catalysed by succinate dehydrogenase flavoprotein subunit: sdhA (RHECIAT_CH0004179); succinate dehydrogenase iron-sulfur subunit: sdhB (RHECIAT_CH0004178); succinate dehydrogenase cytochrome b subunit: sdhC (RHECIAT_CH0004181); succinate dehydrogenase membrane anchor subunit: sdhD (RHECIAT_CH0004180).
  L-Threonine <=> Glycine. L-Threonine <=> Glycine + Acetaldehyde (R00751, EC 4.1.2.48). Catalysed by threonine aldolase: ltaE (RHECIAT_CH0003822).
  L-Threonine <=> 2-Oxobutanoate. L-Threonine <=> 2-Oxobutanoate + Ammonia (R00996, EC 4.3.1.19). Catalysed by threonine dehydratase: ilvA, RHECIAT_CH0003787, RHECIAT_PC0000376, RHECIAT_PC0000819; L-serine/L-threonine ammonia-lyase: RHECIAT_CH0004382.
  Penicillin <=> Penicilloic acid. Penicillin + H2O <=> Penicilloic acid (R06363, EC 3.5.2.6). Catalysed by beta-lactamase class A: bla (RHECIAT_CH0001308).
  Fe-coproporphyrin III <=> Coproporphyrin III. Fe-coproporphyrin III + 2 H+ <=> Coproporphyrin III + Fe2+ (R11329, EC 4.99.1.9). Catalysed by protoporphyrin/coproporphyrin ferrochelatase: hemH.
  Aminofructose 6-phosphate <=> Iminoerythrose 4-phosphate. Aminofructose 6-phosphate + D-Ribose 5-phosphate <=> Iminoerythrose 4-phosphate + Sedoheptulose 7-phosphate (R06590, EC 2.2.1.1). Catalysed by transketolase: tktA, tktB, tkt, RHECIAT_PC0000766, RHECIAT_PC0000767.
  AMP <=> ADP. ATP + AMP <=> 2 ADP (R00127, EC 2.7.4.3). Catalysed by adenylate kinase: adk (RHECIAT_CH0001770).
  IMP <=> 1-(5'-Phosphoribosyl)-5-formamido-4-imidazolecarboxamide. IMP + H2O <=> 1-(5'-Phosphoribosyl)-5-formamido-4-imidazolecarboxamide (R01127, EC 3.5.4.10). Catalysed by phosphoribosylaminoimidazolecarboxamide formyltransferase / IMP cyclohydrolase: purH (RHECIAT_CH0004399).
  IMP <=> Xanthosine 5'-phosphate. IMP + NAD+ + H2O <=> Xanthosine 5'-phosphate + NADH + H+ (R01130, EC 1.1.1.205). Catalysed by IMP dehydrogenase: guaB (RHECIAT_CH0000879).
  Xanthosine 5'-phosphate <=> Xanthine. Xanthosine 5'-phosphate + Diphosphate <=> Xanthine + 5-Phospho-alpha-D-ribose 1-diphosphate (R02142, EC 2.4.2.22, 2.4.2.8). Catalysed by hypoxanthine phosphoribosyltransferase: hpt (RHECIAT_CH0004071); xanthine phosphoribosyltransferase: gpt (RHECIAT_CH0001840).
  Xanthosine 5'-phosphate <=> Xanthosine. Xanthosine 5'-phosphate + H2O <=> Xanthosine + Orthophosphate (R02719, EC 3.1.3.5). Catalysed by 5'/3'-nucleotidase: surE (RHECIAT_CH0001913); 5'-nucleotidase / UDP-sugar diphosphatase: RHECIAT_CH0003809.
  Xanthosine <=> Xanthine. Xanthosine + Orthophosphate <=> Xanthine + alpha-D-Ribose 1-phosphate (R02297, EC 2.4.2.1). Catalysed by purine-nucleoside phosphorylase: deoD (RHECIAT_CH0000237).
  Sulfate <=> Adenylyl sulfate. ATP + Sulfate <=> Diphosphate + Adenylyl sulfate (R00529, EC 2.7.7.4). Catalysed by sulfate adenylyltransferase subunit 1: cysN (RHECIAT_CH0001211); sulfate adenylyltransferase subunit 2: cysD (RHECIAT_CH0001212).
  N-Acetylornithine <=> L-Ornithine. N-Acetylornithine + H2O <=> Acetate + L-Ornithine (R00669, EC 3.5.1.16). Catalysed by acetylornithine deacetylase: argE (RHECIAT_PC0000539).
  Ethanol <=> Acetaldehyde. Ethanol + NADP+ <=> Acetaldehyde + NADPH + H+ (R00746, EC 1.1.1.2). Catalysed by alcohol dehydrogenase (NADP+): adh (RHECIAT_CH0002898).
  Ethanol <=> Acetaldehyde. Ethanol + NAD+ <=> Acetaldehyde + NADH + H+ (R00754, EC 1.1.1.1). Catalysed by alcohol dehydrogenase: RHECIAT_CH0001280, RHECIAT_CH0002313, RHECIAT_CH0002576; S-(hydroxymethyl)glutathione dehydrogenase / alcohol dehydrogenase: adhCch (RHECIAT_CH0002337), adhCc (RHECIAT_PC0000584); alcohol dehydrogenase, propanol-preferring: RHECIAT_PB0000039.
  5-Phosphoribosylamine <=> 5-Phospho-alpha-D-ribose 1-diphosphate. 5-Phosphoribosylamine + Diphosphate + L-Glutamate <=> L-Glutamine + 5-Phospho-alpha-D-ribose 1-diphosphate + H2O (R01072, EC 2.4.2.14). Catalysed by amidophosphoribosyltransferase: purF (RHECIAT_CH0001499).
  L-Leucine <=> 4-Methyl-2-oxopentanoate. L-Leucine + 2-Oxoglutarate <=> 4-Methyl-2-oxopentanoate + L-Glutamate (R01090, EC 2.6.1.42). Catalysed by branched-chain amino acid aminotransferase: ilvE1, ilvE2.
  Butanoyl-CoA <=> Crotonoyl-CoA. Butanoyl-CoA + FAD <=> FADH2 + Crotonoyl-CoA (R01175, EC 1.3.8.7). Catalysed by acyl-CoA dehydrogenase: acd2 (RHECIAT_CH0004333).
  alpha-D-Glucose <=> beta-D-Glucose (R01602, EC 5.1.3.3). Catalysed by aldose 1-epimerase: RHECIAT_CH0003966, galM (RHECIAT_CH0004323).
  beta-D-Glucose <=> beta-D-Glucose 6-phosphate. ATP + beta-D-Glucose <=> ADP + beta-D-Glucose 6-phosphate (R01600, EC 2.7.1.2). Catalysed by glucokinase: glk.
  Apo-[acyl-carrier protein] <=> Acyl-carrier protein. CoA + Apo-[acyl-carrier protein] <=> Adenosine 3',5'-bisphosphate + Acyl-carrier protein (R01625, EC 2.7.8.7). Catalysed by holo-[acyl-carrier protein] synthase: acpS (RHECIAT_CH0001456).
  alpha-D-Glucose <=> alpha-D-Glucose 6-phosphate. ATP + alpha-D-Glucose <=> ADP + alpha-D-Glucose 6-phosphate (R01786, EC 2.7.1.2). Catalysed by glucokinase: glk.
  (S)-3-Hydroxybutanoyl-CoA <=> Acetoacetyl-CoA. (S)-3-Hydroxybutanoyl-CoA + NAD+ <=> Acetoacetyl-CoA + NADH + H+ (R01975, EC 1.1.1.35). Catalysed by 3-hydroxyacyl-CoA dehydrogenase / enoyl-CoA hydratase / 3-hydroxybutyryl-CoA epimerase: fadB2 (RHECIAT_CH0000632).
  N-Acetylornithine <=> N-Acetyl-L-glutamate 5-semialdehyde. N-Acetylornithine + 2-Oxoglutarate <=> N-Acetyl-L-glutamate 5-semialdehyde + L-Glutamate (R02283, EC 2.6.1.11). Catalysed by acetylornithine/N-succinyldiaminopimelate aminotransferase: argD (RHECIAT_CH0000591).
  Prunasin <=> Mandelonitrile. Prunasin + H2O <=> Mandelonitrile + D-Glucose (R02558, EC 3.2.1.21). Catalysed by beta-glucosidase: bglSb, bglSc; beta-glucosidase: bglSch.
  (R,R)-Butane-2,3-diol <=> (R)-Acetoin. (R,R)-Butane-2,3-diol + NAD+ <=> (R)-Acetoin + NADH + H+ (R02946, EC 1.1.1.4). Catalysed by meso-butanediol dehydrogenase / (S,S)-butanediol dehydrogenase / diacetyl reductase: RHECIAT_CH0002498.
  Prunasin <=> Amygdalin. Prunasin + D-Glucose <=> Amygdalin + H2O (R02985, EC 3.2.1.21). Catalysed by beta-glucosidase: bglSb, bglSc; beta-glucosidase: bglSch.
  (S)-3-Hydroxybutanoyl-CoA <=> Crotonoyl-CoA. (S)-3-Hydroxybutanoyl-CoA <=> Crotonoyl-CoA + H2O (R03026, EC 4.2.1.150, 4.2.1.17). Catalysed by enoyl-CoA hydratase: fadB1 (RHECIAT_CH0000394); short-chain-enoyl-CoA hydratase: RHECIAT_CH0001796; 3-hydroxyacyl-CoA dehydrogenase / enoyl-CoA hydratase / 3-hydroxybutyryl-CoA epimerase: fadB2.
  (S)-2-Methylbutanoyl-CoA <=> 2-Methylbut-2-enoyl-CoA. (S)-2-Methylbutanoyl-CoA + Acceptor <=> 2-Methylbut-2-enoyl-CoA + Reduced acceptor (R03172, EC 1.3.8.7). Catalysed by acyl-CoA dehydrogenase: acd2.
  (S,S)-Butane-2,3-diol <=> (S)-Acetoin. (S,S)-Butane-2,3-diol + NAD+ <=> (S)-Acetoin + NADH + H+ (R03707, EC 1.1.1.76). Catalysed by meso-butanediol dehydrogenase / (S,S)-butanediol dehydrogenase / diacetyl reductase: RHECIAT_CH0002498.
  5-Phosphoribosylamine <=> 5'-Phosphoribosylglycinamide. ATP + 5-Phosphoribosylamine + Glycine <=> ADP + Orthophosphate + 5'-Phosphoribosylglycinamide (R04144, EC 6.3.4.13). Catalysed by phosphoribosylamine---glycine ligase: purD (RHECIAT_CH0000977).
  5'-Phosphoribosylglycinamide <=> 5'-Phosphoribosyl-N-formylglycinamide. 10-Formyltetrahydrofolate + 5'-Phosphoribosylglycinamide <=> Tetrahydrofolate + 5'-Phosphoribosyl-N-formylglycinamide (R04325, EC 2.1.2.2). Catalysed by phosphoribosylglycinamide formyltransferase 1: purN (RHECIAT_CH0001555).
  5'-Phosphoribosyl-N-formylglycinamide <=> 2-(Formamido)-N1-(5'-phosphoribosyl)acetamidine. ATP + 5'-Phosphoribosyl-N-formylglycinamide + L-Glutamine + H2O <=> ADP + Orthophosphate + 2-(Formamido)-N1-(5'-phosphoribosyl)acetamidine + L-Glutamate (R04463, EC 6.3.5.3). Catalysed by phosphoribosylformylglycinamidine synthase subunit PurS: purS (RHECIAT_CH0002389); phosphoribosylformylglycinamidine synthase subunit PurQ / glutaminase: purQ; phosphoribosylformylglycinamidine synthase subunit PurL: purL (RHECIAT_CH0002396).
  2-(Formamido)-N1-(5'-phosphoribosyl)acetamidine <=> Aminoimidazole ribotide. ATP + 2-(Formamido)-N1-(5'-phosphoribosyl)acetamidine <=> ADP + Orthophosphate + Aminoimidazole ribotide (R04208, EC 6.3.3.1). Catalysed by phosphoribosylformylglycinamidine cyclo-ligase: purM (RHECIAT_CH0001556).
  Aminoimidazole ribotide <=> 5-Carboxyamino-1-(5-phospho-D-ribosyl)imidazole. ATP + Aminoimidazole ribotide + HCO3- <=> ADP + Orthophosphate + 5-Carboxyamino-1-(5-phospho-D-ribosyl)imidazole (R07404, EC 6.3.4.18). Catalysed by 5-(carboxyamino)imidazole ribonucleotide synthase: purK (RHECIAT_CH0003782).
  5-Carboxyamino-1-(5-phospho-D-ribosyl)imidazole <=> 1-(5-Phospho-D-ribosyl)-5-amino-4-imidazolecarboxylate (R07405, EC 5.4.99.18). Catalysed by 5-(carboxyamino)imidazole ribonucleotide mutase: purE (RHECIAT_CH0003781).
  1-(5-Phospho-D-ribosyl)-5-amino-4-imidazolecarboxylate <=> 1-(5'-Phosphoribosyl)-5-amino-4-(N-succinocarboxamide)-imidazole. ATP + 1-(5-Phospho-D-ribosyl)-5-amino-4-imidazolecarboxylate + L-Aspartate <=> ADP + Orthophosphate + 1-(5'-Phosphoribosyl)-5-amino-4-(N-succinocarboxamide)-imidazole (R04591, EC 6.3.2.6). Catalysed by phosphoribosylaminoimidazole-succinocarboxamide synthase: purC1 (RHECIAT_CH0002388), purC2 (RHECIAT_CH0003653).
  1-(5'-Phosphoribosyl)-5-amino-4-(N-succinocarboxamide)-imidazole <=> 1-(5'-Phosphoribosyl)-5-amino-4-imidazolecarboxamide. 1-(5'-Phosphoribosyl)-5-amino-4-(N-succinocarboxamide)-imidazole <=> Fumarate + 1-(5'-Phosphoribosyl)-5-amino-4-imidazolecarboxamide (R04559, EC 4.3.2.2). Catalysed by adenylosuccinate lyase: purB (RHECIAT_CH0002383).
  1-(5'-Phosphoribosyl)-5-amino-4-imidazolecarboxamide <=> 1-(5'-Phosphoribosyl)-5-formamido-4-imidazolecarboxamide. 10-Formyltetrahydrofolate + 1-(5'-Phosphoribosyl)-5-amino-4-imidazolecarboxamide <=> Tetrahydrofolate + 1-(5'-Phosphoribosyl)-5-formamido-4-imidazolecarboxamide (R04560, EC 2.1.2.3). Catalysed by phosphoribosylaminoimidazolecarboxamide formyltransferase / IMP cyclohydrolase: purH.
  (2S,3S)-3-Hydroxy-2-methylbutanoyl-CoA <=> 2-Methylacetoacetyl-CoA. (2S,3S)-3-Hydroxy-2-methylbutanoyl-CoA + NAD+ <=> 2-Methylacetoacetyl-CoA + NADH + H+ (R04203, EC 1.1.1.35). Catalysed by 3-hydroxyacyl-CoA dehydrogenase / enoyl-CoA hydratase / 3-hydroxybutyryl-CoA epimerase: fadB2.
  (2S,3S)-3-Hydroxy-2-methylbutanoyl-CoA <=> 2-Methylbut-2-enoyl-CoA. (2S,3S)-3-Hydroxy-2-methylbutanoyl-CoA <=> 2-Methylbut-2-enoyl-CoA + H2O (R04204, EC 4.2.1.17). Catalysed by enoyl-CoA hydratase: fadB1; 3-hydroxyacyl-CoA dehydrogenase / enoyl-CoA hydratase / 3-hydroxybutyryl-CoA epimerase: fadB2.
  2-Octaprenyl-6-methoxy-1,4-benzoquinone <=> 2-Octaprenyl-3-methyl-6-methoxy-1,4-benzoquinone. 2-Octaprenyl-6-methoxy-1,4-benzoquinone + S-Adenosyl-L-methionine <=> 2-Octaprenyl-3-methyl-6-methoxy-1,4-benzoquinone + S-Adenosyl-L-homocysteine (R04990). Catalysed by demethylmenaquinone methyltransferase / 2-methoxy-6-polyprenyl-1,4-benzoquinol methylase: ubiE.
  2-Octaprenyl-3-methyl-5-hydroxy-6-methoxy-1,4-benzoquinone <=> Ubiquinone-8. 2-Octaprenyl-3-methyl-5-hydroxy-6-methoxy-1,4-benzoquinone + S-Adenosyl-L-methionine <=> Ubiquinone-8 + S-Adenosyl-L-homocysteine (R05614, EC 2.1.1.64). Catalysed by 2-polyprenyl-6-hydroxyphenyl methylase / 3-demethylubiquinone-9 3-methyltransferase: RHECIAT_CH0001616, ubiG.
  dTDP-6-deoxy-beta-L-talose <=> dTDP-L-rhamnose (R10279, EC 5.1.3.25). Catalysed by dTDP-L-rhamnose 4-epimerase: RHECIAT_PC0000296.
  meso-2,3-Butanediol <=> (R)-Acetoin. meso-2,3-Butanediol + NAD+ <=> (R)-Acetoin + NADH + H+ (R10505, EC 1.1.1.-). Catalysed by meso-butanediol dehydrogenase / (S,S)-butanediol dehydrogenase / diacetyl reductase: RHECIAT_CH0002498.
  Very-long-chain acyl-CoA <=> Very-long-chain alpha-carboxyacyl-CoA. ATP + Very-long-chain acyl-CoA + HCO3- <=> ADP + Orthophosphate + Very-long-chain alpha-carboxyacyl-CoA (R13256, EC 6.4.1.-). Catalysed by acetyl-CoA/propionyl-CoA/long-chain acyl-CoA carboxylase, biotin carboxylase, biotin carboxyl carrier protein: RHECIAT_CH0003763.
  UDP-glucose <=> D-Glucose 1-phosphate. UTP + D-Glucose 1-phosphate <=> Diphosphate + UDP-glucose (R00289, EC 2.7.7.9). Catalysed by UTP--glucose-1-phosphate uridylyltransferase: exoN (RHECIAT_CH0003815).
  D-Fructose <=> D-Fructose 6-phosphate. ATP + D-Fructose <=> ADP + D-Fructose 6-phosphate (R00760, EC 2.7.1.4). Catalysed by fructokinase: frk (RHECIAT_CH0000546).
  Sucrose <=> D-Fructose. Sucrose + H2O <=> D-Fructose + D-Glucose (R00801, EC 3.2.1.20, 3.2.1.26). Catalysed by alpha-glucosidase: aglA (RHECIAT_CH0000778), RHECIAT_CH0003254; beta-fructofuranosidase: cscA (RHECIAT_PC0000037).
  UDP-glucose <=> alpha,alpha'-Trehalose 6-phosphate. UDP-glucose + alpha-D-Glucose 6-phosphate <=> UDP + alpha,alpha'-Trehalose 6-phosphate (R02737, EC 2.4.1.15). Catalysed by trehalose 6-phosphate synthase: otsA (RHECIAT_CH0000547).
  Links UDP-glucose and UDP-6-sulfoquinovose. UDP-glucose + Sulfite <=> UDP-6-sulfoquinovose + H2O (R05775, EC 3.13.1.1). Catalysed by UDP-sulfoquinovose synthase: sqdB (RHECIAT_CH0003707).
  Prephytoene diphosphate <=> all-trans-Phytoene + Diphosphate (R07270, EC 2.5.1.32). Catalysed by 15-cis-phytoene synthase: crtB.
  Enzyme N6-(dihydrolipoyl)lysine + NAD+ <=> Enzyme N6-(lipoyl)lysine + NADH + H+ (R07618, EC 1.8.1.4). Catalysed by dihydrolipoyl dehydrogenase: lpdA1, lpdA2.

[Other genes on the map]
  ppdK (RHECIAT_CH0001101): pyruvate phosphate dikinase protein [K01006; EC 2.7.9.1]
  plsX (RHECIAT_CH0001602): fatty acid/phospholipid synthesis protein [K03621; EC 2.3.1.274]

[Modules complete in this genome]
  Valine/isoleucine biosynthesis, pyruvate => valine / 2-oxobutanoate => isoleucine (M00019)
  Cysteine biosynthesis, serine => cysteine (M00021)
  Shikimate pathway, phosphoenolpyruvate + erythrose-4P => chorismate (M00022)
  Tryptophan biosynthesis, chorismate => tryptophan (M00023)
  Phenylalanine biosynthesis, chorismate => phenylpyruvate => phenylalanine (M00024)
  C10-C20 isoprenoid biosynthesis, bacteria (M00364)
  Histidine biosynthesis, PRPP => histidine (M00026)
  Tyrosine biosynthesis, chorismate => arogenate => tyrosine (M00040)
  Glyoxylate cycle (M00012)
  Threonine biosynthesis, aspartate => homoserine => threonine (M00018)
  C5 isoprenoid biosynthesis, non-mevalonate pathway (M00096)
  Trehalose biosynthesis, D-glucose-1P => trehalose (M00565)
  Leucine biosynthesis, 2-oxoisovalerate => 2-oxoisocaproate (M00432)
  dTDP-L-Rha biosynthesis, Glc-1P => dTDP-L-Rha (M00793)
